428 (emmaatlls/git_repository_emma): Transport, Outer Membrane Porin
Organism: an organism or community that the file does not name
117 reactions and 6 genes.
The model file names no subsystems; reactions are grouped by the subsystem or pathway that their identifiers have in BiGG, VMH, KEGG or MetaCyc, so a group may be only a fragment of its pathway.

1. Acetate transport via diffusion (extracellular to periplasm)
   Acetate [extracellular space] ⇌ Acetate [periplasm]
   Genes: IHNGAE_00062

2. Butanesulfonate transport via diffusion (extracellular to periplasm)
   Butanesulfonate [extracellular space] ⇌ Butanesulfonate [periplasm]
   Genes: IHNGAE_00062

3. Butyrate transport via diffusion (extracellular to periplasm)
   Butyrate (n-C4:0) [extracellular space] ⇌ Butyrate (n-C4:0) [periplasm]
   Genes: IHNGAE_00062

4. Calcium (Ca+2) transport via diffusion (extracellular to periplasm), EC 3.6.3.8
   Calcium [extracellular space] ⇌ Calcium [periplasm]
   Genes: IHNGAE_00062

5. Cadmium (Cd+2) transport via diffusion (extracellular to periplasm)
   Cadmium [extracellular space] ⇌ Cadmium [periplasm]
   Genes: IHNGAE_00062

6. Chloride (Cl-1) transport via diffusion (extracellular to periplasm)
   Chloride [extracellular space] ⇌ Chloride [periplasm]
   Genes: IHNGAE_00062

7. CO2 transport via diffusion (extracellular to periplasm)
   CO2 [extracellular space] ⇌ CO2 [periplasm]
   Genes: IHNGAE_00062 (can also be spontaneous)

8. Cobalt (Co+2) transport via diffusion (extracellular to periplasm)
   Co2+ [extracellular space] ⇌ Co2+ [periplasm]
   Genes: IHNGAE_00062

9. Copper (Cu+2) transport via diffusion (extracellular to periplasm)
   Copper [extracellular space] ⇌ Copper [periplasm]
   Genes: IHNGAE_00062

10. Ethanesulfonate transport via diffusion (extracellular to periplasm)
   Ethanesulfonate [extracellular space] ⇌ Ethanesulfonate [periplasm]
   Genes: IHNGAE_00062

11. Ethanol transport via diffusion (extracellular to periplasm)
   Ethanol [extracellular space] ⇌ Ethanol [periplasm]
   Genes: IHNGAE_00062

12. Iron (II) transport via diffusion (extracellular to periplasm)
   Fe2+ [extracellular space] ⇌ Fe2+ [periplasm]
   Genes: IHNGAE_00062 or IHNGAE_03721

13. Iron (III) transport via diffusion (extracellular to periplasm)
   Iron (Fe3+) [extracellular space] ⇌ Iron (Fe3+) [periplasm]
   Genes: IHNGAE_00062

14. Formate transport via diffusion (extracellular to periplasm)
   Formate [extracellular space] ⇌ Formate [periplasm]
   Genes: IHNGAE_00062

15. D-galacturonate transport via diffusion (extracellular to periplasm)
   D-Galacturonate [extracellular space] ⇌ D-Galacturonate [periplasm]
   Genes: IHNGAE_00062

16. D-glucuronat transport via diffusion (extracellular to periplasm)
   D-Glucuronate [extracellular space] ⇌ D-Glucuronate [periplasm]
   Genes: IHNGAE_00062

17. Glycerol transport via diffusion (extracellular to periplasm)
   Glycerol [extracellular space] ⇌ Glycerol [periplasm]
   Genes: IHNGAE_00062

18. H2O transport via diffusion (extracellular to periplasm)
   H2O [extracellular space] ⇌ H2O [periplasm]
   Genes: IHNGAE_00062 or IHNGAE_02640 (can also be spontaneous)

19. Hydrogen transport via diffusion (extracellular to periplasm)
   Hydrogen [extracellular space] ⇌ Hydrogen [periplasm]
   Genes: IHNGAE_00062 or IHNGAE_04302

20. Hypoxanthine transport via diffusion (extracellular to periplasm)
   Hypoxanthine [extracellular space] ⇌ Hypoxanthine [periplasm]
   Genes: IHNGAE_00062

21. Proton transport via diffusion (extracellular to periplasm)
   H+ [extracellular space] ⇌ H+ [periplasm]
   Genes: IHNGAE_00062

22. L-isoleucine transport via diffusion (extracellular to periplasm)
   L-Isoleucine [extracellular space] ⇌ L-Isoleucine [periplasm]
   Genes: IHNGAE_00062

23. Isethionate transport via diffusion (extracellular to periplasm)
   Isethionic acid [extracellular space] ⇌ Isethionic acid [periplasm]
   Genes: IHNGAE_00062

24. Potassium transport via diffusion (extracellular to periplasm)
   Potassium [extracellular space] ⇌ Potassium [periplasm]
   Genes: IHNGAE_00062

25. L-leucine transport via diffusion (extracellular to periplasm)
   L-Leucine [extracellular space] ⇌ L-Leucine [periplasm]
   Genes: IHNGAE_00062

26. L-lysine transport via diffusion (extracellular to periplasm)
   L-Lysine [extracellular space] ⇌ L-Lysine [periplasm]
   Genes: IHNGAE_00062

27. Methanol transport via diffusion (extracellular to periplasm)
   Methanol [extracellular space] ⇌ Methanol [periplasm]
   Genes: IHNGAE_00062 (can also be spontaneous)

28. Magnesium (Mg+2) transport via diffusion (extracellular to periplasm)
   Magnesium [extracellular space] ⇌ Magnesium [periplasm]
   Genes: IHNGAE_00062 or IHNGAE_00786

29. Manganese (Mn+2) transport via diffusion (extracellular to periplasm)
   Manganese [extracellular space] ⇌ Manganese [periplasm]
   Genes: IHNGAE_00062

30. Molybdate transport via diffusion (extracellular to periplasm)
   Molybdate [extracellular space] ⇌ Molybdate [periplasm]
   Genes: IHNGAE_00062

31. Methanesulfonate transport via diffusion (extracellular to periplasm)
   Methanesulfonate [extracellular space] ⇌ Methanesulfonate [periplasm]
   Genes: IHNGAE_00062

32. Sodium transport via diffusion (extracellular to periplasm)
   Sodium [extracellular space] ⇌ Sodium [periplasm]
   Genes: IHNGAE_00062

33. Ammonia transport via diffusion (extracellular to periplasm)
   Ammonium [extracellular space] ⇌ Ammonium [periplasm]
   Genes: IHNGAE_00062 (can also be spontaneous)

34. Nickel transport via diffusion (extracellular to periplasm)
   Nickel [extracellular space] ⇌ Nickel [periplasm]
   Genes: IHNGAE_00062

35. Nitrite transport via diffusion (extracellular to periplasm)
   Nitrite [extracellular space] ⇌ Nitrite [periplasm]
   Genes: IHNGAE_00062

36. Nitrate transport via diffusion (extracellular to periplasm)
   Nitrate [extracellular space] ⇌ Nitrate [periplasm]
   Genes: IHNGAE_00062

37. Oxygen transport via diffusion (extracellular to periplasm)
   O2 [extracellular space] ⇌ O2 [periplasm]
   Genes: none (spontaneous)

38. Phosphate transport via diffusion (extracellular to periplasm)
   Phosphate [extracellular space] ⇌ Phosphate [periplasm]
   Genes: IHNGAE_00062

39. Propionate transport via diffusion
   Propionate (n-C3:0) [extracellular space] ⇌ Propionate (n-C3:0) [periplasm]
   Genes: IHNGAE_00062

40. Pyruvate transport via diffusion (extracellular to periplasm)
   Pyruvate [extracellular space] ⇌ Pyruvate [periplasm]
   Genes: IHNGAE_00062

41. Sulfite transport via diffusion (extracellular to periplasm)
   Sulfite [extracellular space] ⇌ Sulfite [periplasm]
   Genes: IHNGAE_00062

42. Sulfate transport via diffusion (extracellular to periplasm)
   Sulfate [extracellular space] ⇌ Sulfate [periplasm]
   Genes: IHNGAE_00062 or IHNGAE_01713

43. Sulfoaceate transport via diffusion (extracellular to periplasm)
   Sulfoacetate [extracellular space] ⇌ Sulfoacetate [periplasm]
   Genes: IHNGAE_00062

44. Taurine transport via diffusion (extracellular to periplasm)
   Taurine [extracellular space] ⇌ Taurine [periplasm]
   Genes: IHNGAE_00062

45. Thiosulfate transport via diffusion (extracellular to periplasm)
   Thiosulfate [extracellular space] ⇌ Thiosulfate [periplasm]
   Genes: IHNGAE_00062

46. L-valine transport via diffusion (extracellular to periplasm)
   L-Valine [extracellular space] ⇌ L-Valine [periplasm]
   Genes: IHNGAE_00062

47. Zinc (Zn+2) transport via diffusion (extracellular to periplasm)
   Zinc [extracellular space] ⇌ Zinc [periplasm]
   Genes: IHNGAE_00062

Boundary reactions, extracellular space, both ways: 2',3'-Cyclic AMP; 2',3'-Cyclic CMP; 2',3'-Cyclic GMP; 2',3'-Cyclic UMP; L-alanine-D-glutamate-meso-2,6-diaminoheptanedioate; 4 Hydroxyphenylacetic acid C8H8O3; 4-Aminobutanoate; N-Acetyl-D-glucosamine; Cis-Aconitate; O-Acetyl-L-serine; Agmatine; D-Alanyl-D-alanine; L-Alanine; N-Acetyl-D-glucosamine(anhydrous)N-Acetylmuramic acid; L-Arginine; L-Asparagine; Arsenite; Choline; N,N'-diacetylchitobiose; Chloramphenicol; L-Carnitine; Hydrogen cyanide; Cyanate; Cytidine; Decanoate (n-C10:0); Dimethyl sulfoxide; Dimethyl sulfide; Doxorubicin; Formamide; D-Fructose; Fusidic acid; Sn-Glycero-3-phosphocholine; Sn-Glycero-3-phospho-1-inositol; Glycerophosphoserine; L-Glutamine; L-Glutamate; Glycine betaine; Glycerol 2-phosphate; Guanosine; Reduced glutathione; Hydrogen sulfide; Mercury charged 2; L-Histidine; L-Homoserine; Hexanoate (n-C6:0); Isocitrate; Indole; L-alanine-L-glutamate; D-Mannose; Nicotinate; Octanoate (n-C8:0); Orotate; Phenethylamine; L-Prolinylglycine; L-Proline; D-Ribose; Salmochelin-SX; Selenate; Selenite; Sucrose; D-tartrate; Thiocyanate; Thymine; Trehalose; Tetracycline; Urate; Uracil; Xanthine; L-Xylulose; D-Xylose.

Genes: IHNGAE_00062, IHNGAE_03721, IHNGAE_02640, IHNGAE_04302, IHNGAE_00786, IHNGAE_01713